Glutamate metabolism in an organism or community that the file does not name
Subsystem of NP_bin_8_pep (JianfengLiu1/Biohydrogen_GEMs_iMeta), a genome-scale metabolic model of an organism or community that the file does not name. It holds 7 reactions and 4 genes.
The model file names no subsystems; reactions are grouped by the subsystem or pathway that their identifiers have in BiGG, VMH, KEGG or MetaCyc, so a group may be only a fragment of its pathway.

reaction | equation | compartment | EC | gene rule | PMID
GLUN: Glutaminase | L-Glutamine + H2O => L-Glutamate + Ammonium | cytosol | 1.4.1.13, 1.4.7.1, 3.5.1.2, 3.5.1.38, 4.3.3.6, 6.3.4.2, 6.3.5.2, 6.3.5.4, 6.3.5.5 | NP_bin_8_GM000349 | -
GLUDxi: Glutamate dehydrogenase  NAD | L-Glutamate + H2O + NAD+ <=> 2-Oxoglutarate + H+ + NADH + Ammonium | cytosol | 1.4.1.2, 1.4.1.3, 1.4.1.4 | NP_bin_8_GM000476 | -
GLUDy: Glutamate dehydrogenase (NADP) | L-Glutamate + H2O + NADP+ <=> 2-Oxoglutarate + H+ + NADPH + Ammonium | cytosol | 1.4.1.13, 1.4.1.3, 1.4.1.4 | NP_bin_8_GM000476 | -
GLUSx: Glutamate synthase  NADH2 | 2-Oxoglutarate + L-Glutamine + H+ + NADH => 2 L-Glutamate + NAD+ | cytosol | 1.4.1.14 | NP_bin_8_GM000349 or NP_bin_8_GM001166 | -
GLUSy: Glutamate synthase (NADPH) | 2-Oxoglutarate + L-Glutamine + H+ + NADPH => 2 L-Glutamate + NADP+ | cytosol | 1.4.1.13 | NP_bin_8_GM000349 or NP_bin_8_GM001166 | -
GLUNpp: Glutaminase | L-Glutamine + H2O => L-Glutamate + Ammonium | periplasm | 1.4.1.13, 1.4.7.1, 3.5.1.2, 3.5.1.38, 4.3.3.6, 6.3.4.2, 6.3.5.2, 6.3.5.4, 6.3.5.5 | NP_bin_8_GM000942 | -
UDPACGLP: UDP N acetylglucosamine diphosphorylase | N-Acetyl-D-glucosamine 1-phosphate + H+ + UTP <=> Diphosphate + UDP-N-acetyl-D-galactosamine | cytosol | 2.7.7.23 | - | -